Cardiolipin Biosynthesis CL(16:1(9Z)/18:1(9Z)/18:1(9Z)/20:4(5Z,8Z,11Z,14Z)) (SMP0077906, PW078922)

Organism: Bos taurus
Category: Metabolic

Summary
Cardiolipin (CL) is an important component of the inner mitochondrial membrane where it constitutes about 20% of the total lipid composition. It is essential for the optimal function of numerous enzymes that are involved in mitochondrial energy metabolism. (Wikipedia) Cardiolipin biosynthesis occurs mainly in the mitochondria, but there also exists an alternative synthesis route for CDP-diacylglycerol that takes place in the endoplasmic reticulum. This second route may supplement this pathway. All membrane-localized enzymes are coloured dark green in the image. First, dihydroxyacetone phosphate (or glycerone phosphate) from glycolysis is used by the cytosolic enzyme glycerol-3-phosphate dehydrogenase [NAD(+)] to synthesize sn-glycerol 3-phosphate. Second, the mitochondrial outer membrane enzyme glycerol-3-phosphate acyltransferase esterifies an acyl-group to the sn-1 position of sn-glycerol 3-phosphate to form 1-acyl-sn-glycerol 3-phosphate (lysophosphatidic acid or LPA). Third, the enzyme 1-acyl-sn-glycerol-3-phosphate acyltransferase converts LPA into phosphatidic acid (PA or 1,2-diacyl-sn-glycerol 3-phosphate) by esterifying an acyl-group to the sn-2 position of the glycerol backbone. PA is then transferred to the inner mitochondrial membrane to continue cardiolipin synthesis. Fourth, magnesium-dependent phosphatidate cytidylyltransferase catalyzes the conversion of PA into CDP-diacylglycerol. Fifth, CDP-diacylglycerol--glycerol-3-phosphate 3-phosphatidyltransferase synthesizes phosphatidylglycerophosphate (PGP). Sixth, phosphatidylglycerophosphatase and protein-tyrosine phosphatase dephosphorylates PGP to form phosphatidylglycerol (PG). Last, cardiolipin synthase catalyzes the synthesis of cardiolipin by transferring a phosphatidyl group from a second CDP-diacylglycerol to PG. It requires a divalent metal cation cofactor.

Reactions
1. NADH + Dihydroxyacetone phosphate + Hydrogen Ion => NAD + Glycerol 3-phosphate; enzyme: Glycerol-3-phosphate dehydrogenase [NAD(+)], cytoplasmic (GPD1)
2. Palmitoleyl-CoA + Glycerol 3-phosphate => Coenzyme A + LPA(16:1(9Z)/0:0); enzyme: Dihydroxyacetone phosphate acyltransferase (GNPAT)
3. LPA(16:1(9Z)/0:0) + Oleoyl-CoA => PA(16:1(9Z)/18:1(9Z)) + Coenzyme A; enzyme: 1-acyl-sn-glycerol-3-phosphate acyltransferase delta (AGPAT4)
4. Transport: PA(16:1(9Z)/18:1(9Z)) [Mitochondrial Outer Membrane] => PA(16:1(9Z)/18:1(9Z)) [Mitochondrial Inner Membrane]
5. PA(16:1(9Z)/18:1(9Z)) + Cytidine triphosphate => Pyrophosphate + CDP-DG(16:1(9Z)/18:1(9Z)); enzyme: Phosphatidate cytidylyltransferase 2 (CDS2); EC 2.7.7.41
6. Glycerol 3-phosphate + CDP-DG(16:1(9Z)/18:1(9Z)) => Cytidine monophosphate + PGP(16:1(9Z)/18:1(9Z)); enzyme: CDP-diacylglycerol--glycerol-3-phosphate 3-phosphatidyltransferase, mitochondrial (PGS1); EC 2.7.8.5
7. Water + PGP(16:1(9Z)/18:1(9Z)) => PG(16:1(9Z)/18:1(9Z)) + Phosphate; enzyme: Protein tyrosine phosphatase, mitochondrial 1 (PTPMT1)
8. PG(16:1(9Z)/18:1(9Z)) + CDP-DG(18:1(9Z)/20:4(5Z,8Z,11Z,14Z)) => Cytidine monophosphate + CL(16:1(9Z)/18:1(9Z)/18:1(9Z)/20:4(5Z,8Z,11Z,14Z)); enzyme: CRLS1 protein (CRLS1)

Linked pathways
Glycolysis via Dihydroxyacetone phosphate

Proteins
Glycerol-3-phosphate dehydrogenase [NAD(+)], cytoplasmic (GPD1, Q5EA88); Phosphatidate cytidylyltransferase 2 (CDS2, A0JNC1); Dihydroxyacetone phosphate acyltransferase (GNPAT, A4IF87); CDP-diacylglycerol--glycerol-3-phosphate 3-phosphatidyltransferase, mitochondrial (PGS1, Q2KJ28); CRLS1 protein (CRLS1, A5PJS7); Protein tyrosine phosphatase, mitochondrial 1 (PTPMT1, Q2NKZ7); 1-acyl-sn-glycerol-3-phosphate acyltransferase delta (AGPAT4, Q5E9R2)

Metabolites
CDP-DG(16:1(9Z)/18:1(9Z)); CDP-DG(18:1(9Z)/20:4(5Z,8Z,11Z,14Z)); CL(16:1(9Z)/18:1(9Z)/18:1(9Z)/20:4(5Z,8Z,11Z,14Z)); Coenzyme A; Cytidine monophosphate; Cytidine triphosphate; Dihydroxyacetone phosphate; Glycerol 3-phosphate; Hydrogen Ion; LPA(16:1(9Z)/0:0); NAD; NADH; Oleoyl-CoA; PA(16:1(9Z)/18:1(9Z)); PG(16:1(9Z)/18:1(9Z)); PGP(16:1(9Z)/18:1(9Z)); Palmitoleyl-CoA; Phosphate; Pyrophosphate; Water